One subsystem of AGORA2 Rhodococcus equi NBRC 101255, a genome-scale metabolic model of Rhodococcus equi NBRC 101255, version 2.01: 56 reactions and 42 genes.

reaction | equation | compartment | EC | gene rule | PMID
Adenylate Kinase | AMP + ATP <-> 2 ADP | cytosol | 2.7.4.3 | g.208134.CDS.3311 or g.208134.CDS.3394 | -
Adenylate Cyclase | ATP -> 3,5-cyclic AMP(1-) + Diphosphate | cytosol | 4.6.1.1 | (g.208134.CDS.4703 or g.208134.CDS.1487 or g.208134.CDS.4240) or (g.208134.CDS.4240 or g.208134.CDS.4703 or g.208134.CDS.1487) | -
ADPribose Diphosphatase | ADPribose + Water -> AMP + 2 proton + alpha-D-Ribose 5-phosphate | cytosol | 3.6.1.13 | g.208134.CDS.2876 | -
Adenylosuccinate Synthase | L-aspartate + GTP + IMP -> N6-(1,2-Dicarboxyethyl)-AMP + GDP + 2 proton + hydrogenphosphate | cytosol | 6.3.4.4 | g.208134.CDS.4756 | -
3, 5-Bisphosphate Nucleotidase | Water + adenosine 3,5-bismonophosphate(4-) -> AMP + hydrogenphosphate | cytosol | 3.1.3.7, 3.1.3.97 | - | -
ATPcytidine 5-Phosphotransferase | ATP + Cytidine -> ADP + CMP + proton | cytosol | 2.7.1.213, 2.7.1.48 | g.208134.CDS.1322 | -
cytidine kinase (GTP) | Cytidine + GTP -> CMP + GDP + proton | cytosol | 2.7.1.213, 2.7.1.48 | g.208134.CDS.1322 | -
Cytidylate Kinase (CMP) | ATP + CMP <-> ADP + CDP | cytosol | 2.7.4.14, 2.7.4.25 | g.208134.CDS.2055 | -
Nucleoside-Diphosphate Kinase (ATP:CDP) | ATP + CDP <-> ADP + CTP | cytosol | 2.7.4.6 | g.208134.CDS.3770 | -
dCTP deaminase | CTP + Water + proton -> Ammonium + UTP | cytosol | 3.5.4.13 | g.208134.CDS.4059 | -
CTP Synthase (NH3) | ATP + Ammonium + UTP -> ADP + CTP + 2 proton + hydrogenphosphate | cytosol | 6.3.4.2 | g.208134.CDS.2810 or g.208134.CDS.2432 | -
UTPcytidine 5-phosphotransferase | Cytidine + UTP -> CMP + proton + UDP | cytosol | 2.7.1.48 | g.208134.CDS.1322 | -
Nucleoside-Diphosphate Kinase (ATP:UDP) | ATP + UDP <-> ADP + UTP | cytosol | 2.7.4.6 | g.208134.CDS.3770 | -
Ribonucleoside-Diphosphate Reductase (CDP) | CDP + Reduced thioredoxin -> dCDP + Water + Oxidized thioredoxin | cytosol | 1.17.4.1 | (g.208134.CDS.352 or g.208134.CDS.3296) and g.208134.CDS.3367 and g.208134.CDS.3252 | -
Cytidylate Kinase (dCMP) | ATP + dCMP <-> ADP + dCDP | cytosol | 2.7.4.13, 2.7.4.14, 2.7.4.25 | g.208134.CDS.2055 | -
Nucleoside-Diphosphate Kinase (ATP:dCDP) | ATP + dCDP <-> ADP + dCTP | cytosol | 2.7.4.6 | g.208134.CDS.3770 | -
dCTP deaminase | dCTP + Water + proton -> dUTP + Ammonium | cytosol | 3.5.4.13 | g.208134.CDS.4059 | -
Nucleoside-Diphosphate Kinase (ATP:dUDP) | ATP + dUDP <-> ADP + dUTP | cytosol | 2.7.4.6 | g.208134.CDS.3770 | -
Deoxyguanylate Kinase (dGMP:ATP) | ATP + dGMP <-> ADP + dGDP | cytosol | 2.7.4.12, 2.7.4.13, 2.7.4.8 | g.208134.CDS.2584 or g.208134.CDS.2584 | -
Nucleoside-Diphosphate Kinase (ATP:dGDP) | ATP + dGDP <-> ADP + dGTP | cytosol | 2.7.4.6 | g.208134.CDS.3770 | -
Nucleoside triphosphate tripolyhydrolase | dGTP + Water -> Deoxyguanosine + triphosphate(5-) | cytosol | 3.1.5.1 | g.208134.CDS.3454 | -
adenylate kinase (Inorganic triphosphate) | AMP + triphosphate(5-) <-> ADP + Diphosphate | cytosol | 2.7.4.3 | g.208134.CDS.3311 or g.208134.CDS.3394 | -
Deoxyuridine Phosphorylase | Deoxyuridine + hydrogenphosphate <-> 2-Deoxy-D-ribose 1-phosphate + uracil | cytosol | 2.4.2.1, 2.4.2.2, 2.4.2.3, 2.4.2.4 | g.208134.CDS.3115 | -
IMP Dehydrogenase | Water + IMP + Nicotinamide adenine dinucleotide -> proton + Nicotinamide adenine dinucleotide - reduced + Xanthosine 5-phosphate | cytosol | 1.1.1.205 | g.208134.CDS.3625 or g.208134.CDS.2034 or g.208134.CDS.3526 | -
GMP Synthase | ATP + L-glutamine + Water + Xanthosine 5-phosphate -> AMP + L-glutamate + GMP + 2 proton + Diphosphate | cytosol | 6.3.5.2 | g.208134.CDS.3657 | -
Guanylate Kinase (GMP:ATP) | ATP + GMP <-> ADP + GDP | cytosol | 2.7.4.8 | g.208134.CDS.2584 or g.208134.CDS.2584 | -
guanylate kinase (GMPdATP) | dATP + GMP <-> dADP + GDP | cytosol | 2.7.4.8 | g.208134.CDS.2584 | -
Nucleoside-Diphosphate Kinase (ATP:dADP) | ATP + dADP <-> ADP + dATP | cytosol | 2.7.4.6 | g.208134.CDS.3770 | -
ATP:AMP Phosphotransferase Ec:2.7.4.11 | ATP + dAMP(2-) <-> ADP + dADP | cytosol | 2.7.4.11 | g.208134.CDS.3394 or g.208134.CDS.3311 | -
5-Nucleotidase (GMP) | GMP + Water -> Guanosine + hydrogenphosphate | cytosol | 3.1.3.5 | g.208134.CDS.214 | -
Guanosine ribohydrolase | Guanosine + Water -> Guanine + D-ribose | cytosol | 3.2.2.1 | g.208134.CDS.2096 | -
Guanosine Aminohydrolase | Guanosine + Water + proton <-> Ammonium + xanthosine | cytosol | 3.5.4.15 | g.208134.CDS.2787 | -
Purine-Nucleoside Phosphorylase (Xanthosine) | hydrogenphosphate + xanthosine <-> alpha-D-Ribose 1-phosphate + Xanthine | cytosol | 2.4.2.-, 2.4.2.1 | g.208134.CDS.3115 | -
Purine-Nucleoside Phosphorylase (Adenosine) | Adenosine + hydrogenphosphate <-> Adenine + alpha-D-Ribose 1-phosphate | cytosol | 2.4.2.1 | g.208134.CDS.3115 | -
Xanthosine hydrolase | Water + xanthosine -> D-ribose + Xanthine | cytosol | 3.2.2.8 | g.208134.CDS.2096 | -
5-Nucleotidase (XMP) | Water + Xanthosine 5-phosphate -> hydrogenphosphate + xanthosine | cytosol | 3.1.3.5 | g.208134.CDS.214 | -
Inosine hydrolase | Water + Inosine -> Hypoxanthine + D-ribose | cytosol | 3.2.2.8 | g.208134.CDS.2096 | -
hypoxanthine dehydrogenase | Water + Hypoxanthine + Nicotinamide adenine dinucleotide -> proton + Nicotinamide adenine dinucleotide - reduced + Xanthine | cytosol | 1.17.1.4 | g.208134.CDS.969 | -
Nucleoside-Diphosphate Kinase (ATP:GDP) | ATP + GDP <-> ADP + GTP | cytosol | 2.7.4.6 | g.208134.CDS.3770 | -
5-Nucleotidase (dAMP) | dAMP(2-) + Water -> 2-deoxyadenosine + hydrogenphosphate | cytosol | 3.1.3.5, 3.1.3.89 | g.208134.CDS.214 | -
Deoxyadenosine Deaminase | 2-deoxyadenosine + Water + proton -> Deoxyinosine + Ammonium | cytosol | 3.5.4.4 | g.208134.CDS.1524 or g.208134.CDS.3918 | -
5-Nucleotidase (AMP) | AMP + Water -> Adenosine + hydrogenphosphate | cytosol | 3.1.3.5 | g.208134.CDS.214 | -
Adenosine Kinase | Adenosine + ATP -> ADP + AMP + proton | cytosol | 2.7.1.20, 2.7.1.74 | g.208134.CDS.2038 or g.208134.CDS.2391 | -
5-Nucleotidase (dGMP) | dGMP + Water -> Deoxyguanosine + hydrogenphosphate | cytosol | 3.1.3.5, 3.1.3.89 | g.208134.CDS.214 | -
Ribonucleoside-Diphosphate Reductase (ADP) | ADP + Reduced thioredoxin -> dADP + Water + Oxidized thioredoxin | cytosol | 1.17.4.1 | (g.208134.CDS.352 or g.208134.CDS.3296) and g.208134.CDS.3367 and g.208134.CDS.3252 | -
Ribonucleoside-Diphosphate Reductase (GDP) | GDP + Reduced thioredoxin -> dGDP + Water + Oxidized thioredoxin | cytosol | 1.17.4.1 | g.208134.CDS.3252 and g.208134.CDS.3367 and (g.208134.CDS.3296 or g.208134.CDS.352) | -
Ribonucleoside-Diphosphate Reductase (UDP) | Reduced thioredoxin + UDP -> dUDP + Water + Oxidized thioredoxin | cytosol | 1.17.4.1 | (g.208134.CDS.3296 or g.208134.CDS.352) and g.208134.CDS.3252 and g.208134.CDS.3367 | -
ATP:dUMP Phosphotransferase | ATP + dUMP <-> ADP + dUDP | cytosol | 3.2.1.18 | g.208134.CDS.1970 or g.208134.CDS.2584 | -
Sulfate Adenylyltransferase | ATP + proton + sulfate -> 5-adenylyl sulfate(2-) + Diphosphate | cytosol | 2.7.7.4 | (g.208134.CDS.3216 or g.208134.CDS.1303 or g.208134.CDS.207) or (g.208134.CDS.1466 or g.208134.CDS.3795 or g.208134.CDS.105) | -
Adenylyl-Sulfate Kinase | 5-adenylyl sulfate(2-) + ATP -> ADP + proton + Phosphoadenosine phosphosulfate | cytosol | 2.7.1.25 | g.208134.CDS.105 | -
Thymidylate Synthase | dUMP + 5,10-Methylenetetrahydrofolate -> 7,8-Dihydrofolate + dTMP | cytosol | 2.1.1.45 | g.208134.CDS.1339 | -
DTMP Kinase | ATP + dTMP -> ADP + dTDP | cytosol | 2.7.4.12, 2.7.4.13, 2.7.4.9 | g.208134.CDS.1182 or g.208134.CDS.3477 | -
Nucleoside-Diphosphate Kinase (ATP:dTDP) | ATP + dTDP <-> ADP + dTTP | cytosol | 2.7.4.6 | g.208134.CDS.3770 | -
UMP Kinase | ATP + UMP <-> ADP + UDP | cytosol | 2.7.4.14, 2.7.4.22, 2.7.4.4 | g.208134.CDS.1970 or (g.208134.CDS.3311 or g.208134.CDS.3394) or g.208134.CDS.2584 | -
ITPcytidine 5-phosphotransferase | Cytidine + ITP(3-) -> CMP + proton + IDP(3-) | cytosol | 2.7.4.14 | g.208134.CDS.2055 | -
Nucleoside-Diphosphate Kinase (ATP:IDP) | ATP + IDP(3-) <-> ADP + ITP(3-) | cytosol | 2.7.4.6 | g.208134.CDS.3770 | -

Genes: g.208134.CDS.3311, g.208134.CDS.3394, g.208134.CDS.4703, g.208134.CDS.1487, g.208134.CDS.4240, g.208134.CDS.2038, g.208134.CDS.2391, g.208134.CDS.2876, g.208134.CDS.105, g.208134.CDS.4756, g.208134.CDS.2810, g.208134.CDS.2432, g.208134.CDS.1322, g.208134.CDS.2055, g.208134.CDS.1524, g.208134.CDS.3918, g.208134.CDS.4059, g.208134.CDS.2584, g.208134.CDS.1182, g.208134.CDS.3477, g.208134.CDS.3115, g.208134.CDS.3657, g.208134.CDS.2096, g.208134.CDS.969, g.208134.CDS.3625, g.208134.CDS.2034, g.208134.CDS.3526, g.208134.CDS.3770, g.208134.CDS.214, g.208134.CDS.3454, g.208134.CDS.352, g.208134.CDS.3296, g.208134.CDS.3367, g.208134.CDS.3252, g.208134.CDS.3216, g.208134.CDS.1303, g.208134.CDS.207, g.208134.CDS.1466, g.208134.CDS.3795, g.208134.CDS.1339, g.208134.CDS.1970, g.208134.CDS.2787

Subsystem: Nucleotide interconversion